# Fatty Acid Biosynthesis (SMP0439890)

Organism: Acinetobacter junii SH205
Category: Metabolite Pathway / Metabolic
Propagated by homology from SMP0000919

## Summary
The fatty acid biosynthesis starts from acetyl-CoA reacting either with a holo-[acp] through a 3-oxoacyl-[acp] synthase 3 resulting in an acetyl-[acp] or react with hydrogen carbonate through an ATP driven acetyl-CoA carboxylase resulting in a malonyl-CoA. Malonyl-CoA reacts with a holo-acp] through a malonyl-CoA-ACP transacylase resulting in a malonyl-[acp]. This compound can react with a KASI protein resulting in an acetyl-[acp]. A malonyl-[acp] can also react with an acetyl-[acp] through KASI and KASII or with acetyl-CoA through a beta-ketoacyl-ACP synthase to produce an acetoacetyl-[acp]. An acetoacetyl-[acp] is also known as a 3-oxoacyl-[acp]. A 3-oxoacyl-[acp] is reduced through a NDPH mediated 3-oxoacyl-[acp] reductase resulting in a (3R)-3-hydroxyacyl-[acp] (R3 hydroxydecanoyl-[acp]) which can either join the fatty acid metabolism, be dehydrated by an 3R-hydroxymyristoyl-[acp] dehydratase to produce a trans-2-enoyl-[acp] or be dehydrated by a hydroxydecanoyl-[acp] to produce a trans-delta2 decenoyl-[acp]. Trans-2-enoyl-[acp] is reduced by a NADH driven enoyl-[acp] reductase resulting in a 2,3,4-saturated fatty acyl-[acp]. This product then reacts with malonyl-[acp] through KASI and KASII resulting in a holo-acyl carrier protein and a 3- oxoacyl-[acp]. Trans-delta2 decenoyl-[acp] reacts with a 3-hydroxydecanoyl-[acp] dehydrase producing a cis-delta 3-decenoyl-ACP. This product then reacts with KASI to produce a 3-oxo-cis-delta5-dodecenoyl-[acp], which in turn is reduced by a NADPH driven 3-oxoacyl-[acp] resulting in a 3R-hydroxy cis delta5-dodecenoyl-acp. This product is dehydrated by a (3R)-hydroxymyristoyl-[acp] dehydratase resulting in a trans-delta 3- cis-delta 5-dodecenoyl-[acp] which in turn is reduced by a NADH driven enoyl-[acp] reductase resulting in a cis-delta5-dodecenoyl-acp which becomes a metabolite of fatty acid metabolism